# Biosynthesis of amino acids - Gymnodinialimonas sp. 57CJ19
KEGG pathway gyj01230
Organism: Gymnodinialimonas sp. 57CJ19 (Prokaryotes > Bacteria > Alphaproteobacteria > Gymnodinialimonas)
Projected from a reference pathway through KEGG orthologs, so not all of it need apply to this organism.
Class: Pathway map

[Valine/isoleucine biosynthesis, pyruvate => valine / 2-oxobutanoate => isoleucine (module M00019, complete in this genome)]
1) Pyruvate => (S)-2-Acetolactate. (S)-2-Acetolactate + CO2 <=> 2 Pyruvate (R00226, EC 2.2.1.6). Catalysed by acetolactate synthase I/II/III large subunit: AADW23_01510, AADW23_03520, AADW23_09430, AADW23_12155; acetolactate synthase I/III small subunit: ilvN (AADW23_12140).
2) (S)-2-Acetolactate <=> 3-Hydroxy-3-methyl-2-oxobutanoic acid (R05071, EC 1.1.1.86). Catalysed by ketol-acid reductoisomerase: ilvC (AADW23_18130).
3) 3-Hydroxy-3-methyl-2-oxobutanoic acid => (R)-2,3-Dihydroxy-3-methylbutanoate. (R)-2,3-Dihydroxy-3-methylbutanoate + NADP+ <=> 3-Hydroxy-3-methyl-2-oxobutanoic acid + NADPH + H+ (R04440, EC 1.1.1.86). Catalysed by ketol-acid reductoisomerase: ilvC.
* Alternative to steps 2-3: (S)-2-Acetolactate => (R)-2,3-Dihydroxy-3-methylbutanoate. (R)-2,3-Dihydroxy-3-methylbutanoate + NADP+ <=> (S)-2-Acetolactate + NADPH + H+ (R04439, EC 1.1.1.86). Catalysed by ketol-acid reductoisomerase: ilvC.
4) (R)-2,3-Dihydroxy-3-methylbutanoate => 3-Methyl-2-oxobutanoic acid. (R)-2,3-Dihydroxy-3-methylbutanoate <=> 3-Methyl-2-oxobutanoic acid + H2O (R04441, EC 4.2.1.9). Catalysed by dihydroxy-acid dehydratase: ilvD (AADW23_03225).
5) 3-Methyl-2-oxobutanoic acid <=> L-Valine. L-Valine + 2-Oxoglutarate <=> 3-Methyl-2-oxobutanoic acid + L-Glutamate (R01214, EC 2.6.1.42). Catalysed by branched-chain amino acid aminotransferase: AADW23_01050, AADW23_03380, AADW23_16325.
6) New starting compound: 2-Oxobutanoate => (S)-2-Aceto-2-hydroxybutanoate. Pyruvate + 2-Oxobutanoate <=> (S)-2-Aceto-2-hydroxybutanoate + CO2 (R08648, EC 2.2.1.6). Catalysed by acetolactate synthase I/II/III large subunit: AADW23_01510, AADW23_03520, AADW23_09430, AADW23_12155; acetolactate synthase I/III small subunit: ilvN.
7) (S)-2-Aceto-2-hydroxybutanoate <=> (R)-3-Hydroxy-3-methyl-2-oxopentanoate (R05069, EC 1.1.1.86). Catalysed by ketol-acid reductoisomerase: ilvC.
8) (R)-3-Hydroxy-3-methyl-2-oxopentanoate => (R)-2,3-Dihydroxy-3-methylpentanoate. (R)-2,3-Dihydroxy-3-methylpentanoate + NADP+ <=> (R)-3-Hydroxy-3-methyl-2-oxopentanoate + NADPH + H+ (R05068, EC 1.1.1.86). Catalysed by ketol-acid reductoisomerase: ilvC.
9) (R)-2,3-Dihydroxy-3-methylpentanoate => (S)-3-Methyl-2-oxopentanoic acid. (R)-2,3-Dihydroxy-3-methylpentanoate <=> (S)-3-Methyl-2-oxopentanoic acid + H2O (R05070, EC 4.2.1.9). Catalysed by dihydroxy-acid dehydratase: ilvD.
10) (S)-3-Methyl-2-oxopentanoic acid <=> L-Isoleucine. L-Isoleucine + 2-Oxoglutarate <=> (S)-3-Methyl-2-oxopentanoic acid + L-Glutamate (R02199, EC 2.6.1.42). Catalysed by branched-chain amino acid aminotransferase: AADW23_01050, AADW23_03380, AADW23_16325.

[Lysine biosynthesis, succinyl-DAP pathway, aspartate => lysine (module M00016, complete in this genome)]
1) L-Aspartate => 4-Phospho-L-aspartate. ATP + L-Aspartate <=> ADP + 4-Phospho-L-aspartate (R00480, EC 2.7.2.4). Catalysed by aspartate kinase: AADW23_09485.
2) 4-Phospho-L-aspartate => L-Aspartate 4-semialdehyde. L-Aspartate 4-semialdehyde + Orthophosphate + NADP+ <=> 4-Phospho-L-aspartate + NADPH + H+ (R02291, EC 1.2.1.11). Catalysed by aspartate-semialdehyde dehydrogenase: AADW23_03430.
3) L-Aspartate 4-semialdehyde => (2S,4S)-4-Hydroxy-2,3,4,5-tetrahydrodipicolinate. L-Aspartate 4-semialdehyde + Pyruvate <=> (2S,4S)-4-Hydroxy-2,3,4,5-tetrahydrodipicolinate + H2O (R10147, EC 4.3.3.7). Catalysed by 4-hydroxy-tetrahydrodipicolinate synthase: AADW23_00600, dapA (AADW23_03100), AADW23_09335, AADW23_12450, AADW23_17975.
4) (2S,4S)-4-Hydroxy-2,3,4,5-tetrahydrodipicolinate => 2,3,4,5-Tetrahydrodipicolinate. 2,3,4,5-Tetrahydrodipicolinate + NAD+ + H2O <=> (2S,4S)-4-Hydroxy-2,3,4,5-tetrahydrodipicolinate + NADH + H+ (R04198, EC 1.17.1.8). Catalysed by 4-hydroxy-tetrahydrodipicolinate reductase: dapB (AADW23_02590). Alternatively: 2,3,4,5-Tetrahydrodipicolinate + NADP+ + H2O <=> (2S,4S)-4-Hydroxy-2,3,4,5-tetrahydrodipicolinate + NADPH + H+ (R04199, EC 1.17.1.8). Catalysed by 4-hydroxy-tetrahydrodipicolinate reductase: dapB.
5) 2,3,4,5-Tetrahydrodipicolinate => N-Succinyl-2-L-amino-6-oxoheptanedioate. Succinyl-CoA + 2,3,4,5-Tetrahydrodipicolinate + H2O <=> CoA + N-Succinyl-2-L-amino-6-oxoheptanedioate (R04365, EC 2.3.1.117). Catalysed by 2,3,4,5-tetrahydropyridine-2,6-dicarboxylate N-succinyltransferase: dapD (AADW23_04390).
6) N-Succinyl-2-L-amino-6-oxoheptanedioate => N-Succinyl-LL-2,6-diaminoheptanedioate. N-Succinyl-LL-2,6-diaminoheptanedioate + 2-Oxoglutarate <=> N-Succinyl-2-L-amino-6-oxoheptanedioate + L-Glutamate (R04475, EC 2.6.1.17). Catalysed by acetylornithine/N-succinyldiaminopimelate aminotransferase: AADW23_00180.
7) N-Succinyl-LL-2,6-diaminoheptanedioate => LL-2,6-Diaminoheptanedioate. N-Succinyl-LL-2,6-diaminoheptanedioate + H2O <=> Succinate + LL-2,6-Diaminoheptanedioate (R02734, EC 3.5.1.18). Catalysed by succinyl-diaminopimelate desuccinylase: dapE (AADW23_04415), AADW23_06540.
8) LL-2,6-Diaminoheptanedioate <=> meso-2,6-Diaminoheptanedioate (R02735, EC 5.1.1.7). Catalysed by diaminopimelate epimerase: dapF (AADW23_04245).
9) meso-2,6-Diaminoheptanedioate => L-Lysine. meso-2,6-Diaminoheptanedioate <=> L-Lysine + CO2 (R00451, EC 4.1.1.20). Catalysed by diaminopimelate decarboxylase: lysA (AADW23_05085).

[Methionine biosynthesis, aspartate => homoserine => methionine (module M00017, complete in this genome)]
1) L-Aspartate => 4-Phospho-L-aspartate. Reaction R00480 (AADW23_09485), as in step 1 of module M00016.
2) 4-Phospho-L-aspartate => L-Aspartate 4-semialdehyde. Reaction R02291 (AADW23_03430), as in step 2 of module M00016.
3) L-Aspartate 4-semialdehyde => L-Homoserine. L-Homoserine + NAD+ <=> L-Aspartate 4-semialdehyde + NADH + H+ (R01773, EC 1.1.1.3). Catalysed by homoserine dehydrogenase: AADW23_09875. Alternatively: L-Homoserine + NADP+ <=> L-Aspartate 4-semialdehyde + NADPH + H+ (R01775, EC 1.1.1.3). Catalysed by homoserine dehydrogenase: AADW23_09875.
4) L-Homoserine => O-Succinyl-L-homoserine. Succinyl-CoA + L-Homoserine <=> CoA + O-Succinyl-L-homoserine (R01777, EC 2.3.1.46). Catalysed by homoserine O-succinyltransferase/O-acetyltransferase: metA (AADW23_13555).
5) O-Succinyl-L-homoserine => L-Cystathionine. O-Succinyl-L-homoserine + L-Cysteine <=> L-Cystathionine + Succinate (R03260, EC 2.5.1.48). Catalysed by cystathionine gamma-synthase: AADW23_13400.
6) From the product of step 3: L-Homoserine => O-Phospho-L-homoserine. Reaction R01771. No gene is listed for this step.
7) O-Phospho-L-homoserine => L-Cystathionine. Reaction R13363. No gene is listed for this step.
8) L-Cystathionine => L-Homocysteine. L-Cystathionine + H2O <=> L-Homocysteine + Ammonia + Pyruvate (R01286, EC 4.4.1.13). Catalysed by cysteine-S-conjugate beta-lyase: AADW23_05005.
9) L-Homocysteine => L-Methionine. 5-Methyltetrahydrofolate + L-Homocysteine <=> Tetrahydrofolate + L-Methionine (R00946, EC 2.1.1.13). Catalysed by 5-methyltetrahydrofolate--homocysteine methyltransferase: bmt (AADW23_14520), AADW23_14930.

[Shikimate pathway, phosphoenolpyruvate + erythrose-4P => chorismate (module M00022, complete in this genome)]
1) Phosphoenolpyruvate + D-Erythrose 4-phosphate => 2-Dehydro-3-deoxy-D-arabino-heptonate 7-phosphate. Phosphoenolpyruvate + D-Erythrose 4-phosphate + H2O <=> 2-Dehydro-3-deoxy-D-arabino-heptonate 7-phosphate + Orthophosphate (R01826, EC 2.5.1.54). Catalysed by 3-deoxy-7-phosphoheptulonate synthase: AADW23_13890.
2) 2-Dehydro-3-deoxy-D-arabino-heptonate 7-phosphate => 3-Dehydroquinate. 2-Dehydro-3-deoxy-D-arabino-heptonate 7-phosphate <=> 3-Dehydroquinate + Orthophosphate (R03083, EC 4.2.3.4). Catalysed by 3-dehydroquinate synthase: aroB (AADW23_14110).
3) 3-Dehydroquinate => 3-Dehydroshikimate. 3-Dehydroquinate <=> 3-Dehydroshikimate + H2O (R03084, EC 4.2.1.10). Catalysed by 3-dehydroquinate dehydratase II: aroQ (AADW23_13345).
4) 3-Dehydroshikimate => Shikimate. Shikimate + NADP+ <=> 3-Dehydroshikimate + NADPH + H+ (R02413, EC 1.1.1.25). Catalysed by shikimate dehydrogenase: AADW23_03605.
5) Shikimate => Shikimate 3-phosphate. ATP + Shikimate <=> ADP + Shikimate 3-phosphate (R02412, EC 2.7.1.71). Catalysed by shikimate kinase: AADW23_14105.
6) Shikimate 3-phosphate => 5-O-(1-Carboxyvinyl)-3-phosphoshikimate. Phosphoenolpyruvate + Shikimate 3-phosphate <=> Orthophosphate + 5-O-(1-Carboxyvinyl)-3-phosphoshikimate (R03460, EC 2.5.1.19). Catalysed by 3-phosphoshikimate 1-carboxyvinyltransferase: aroA (AADW23_06295).
7) 5-O-(1-Carboxyvinyl)-3-phosphoshikimate => Chorismate. 5-O-(1-Carboxyvinyl)-3-phosphoshikimate <=> Chorismate + Orthophosphate (R01714, EC 4.2.3.5). Catalysed by chorismate synthase: aroC (AADW23_04305).

[Tryptophan biosynthesis, chorismate => tryptophan (module M00023, complete in this genome)]
1) Chorismate => Anthranilate. Chorismate + Ammonia <=> Anthranilate + Pyruvate + H2O (R00985, EC 4.1.3.27). Catalysed by anthranilate synthase component I: trpE (AADW23_12085); anthranilate synthase component II: AADW23_12075. Alternatively: Chorismate + L-Glutamine <=> Anthranilate + Pyruvate + L-Glutamate (R00986, EC 4.1.3.27). Catalysed by anthranilate synthase component I: trpE; anthranilate synthase component II: AADW23_12075.
2) Anthranilate => N-(5-Phospho-D-ribosyl)anthranilate. N-(5-Phospho-D-ribosyl)anthranilate + Diphosphate <=> Anthranilate + 5-Phospho-alpha-D-ribose 1-diphosphate (R01073, EC 2.4.2.18). Catalysed by anthranilate phosphoribosyltransferase: trpD (AADW23_12070).
3) N-(5-Phospho-D-ribosyl)anthranilate <=> 1-(2-Carboxyphenylamino)-1-deoxy-D-ribulose 5-phosphate (R03509, EC 5.3.1.24). Catalysed by phosphoribosylanthranilate isomerase: AADW23_00840.
4) 1-(2-Carboxyphenylamino)-1-deoxy-D-ribulose 5-phosphate => Indoleglycerol phosphate. 1-(2-Carboxyphenylamino)-1-deoxy-D-ribulose 5-phosphate <=> Indoleglycerol phosphate + CO2 + H2O (R03508, EC 4.1.1.48). Catalysed by indole-3-glycerol phosphate synthase: trpC (AADW23_12065).
5) Indoleglycerol phosphate => L-Tryptophan. L-Serine + Indoleglycerol phosphate <=> L-Tryptophan + D-Glyceraldehyde 3-phosphate + H2O (R02722, EC 4.2.1.20). Catalysed by tryptophan synthase alpha chain: trpA (AADW23_00780), AADW23_08875; tryptophan synthase beta chain: trpB (AADW23_00835).

[Ornithine biosynthesis, glutamate => ornithine (module M00028, complete in this genome)]
1) L-Glutamate => N-Acetyl-L-glutamate. Acetyl-CoA + L-Glutamate <=> CoA + N-Acetyl-L-glutamate (R00259, EC 2.3.1.1). Catalysed by glutamate N-acetyltransferase / amino-acid N-acetyltransferase: argJ (AADW23_04010).
2) N-Acetyl-L-glutamate => N-Acetyl-L-glutamate 5-phosphate. ATP + N-Acetyl-L-glutamate <=> ADP + N-Acetyl-L-glutamate 5-phosphate (R02649, EC 2.7.2.8). Catalysed by acetylglutamate kinase: argB (AADW23_05805).
3) N-Acetyl-L-glutamate 5-phosphate => N-Acetyl-L-glutamate 5-semialdehyde. N-Acetyl-L-glutamate 5-semialdehyde + Orthophosphate + NADP+ <=> N-Acetyl-L-glutamate 5-phosphate + NADPH + H+ (R03443, EC 1.2.1.38). Catalysed by N-acetyl-gamma-glutamyl-phosphate reductase: argC (AADW23_13490).
4) N-Acetyl-L-glutamate 5-semialdehyde => N-Acetylornithine. N-Acetylornithine + 2-Oxoglutarate <=> N-Acetyl-L-glutamate 5-semialdehyde + L-Glutamate (R02283, EC 2.6.1.11). Catalysed by acetylornithine/N-succinyldiaminopimelate aminotransferase: AADW23_00180.
5) N-Acetylornithine => L-Ornithine. N-Acetylornithine + H2O <=> Acetate + L-Ornithine (R00669, EC 3.5.1.16). Catalysed by acetylornithine deacetylase: argE (AADW23_17415). Alternatively: N-Acetylornithine + L-Glutamate <=> L-Ornithine + N-Acetyl-L-glutamate (R02282, EC 2.3.1.35). Catalysed by glutamate N-acetyltransferase / amino-acid N-acetyltransferase: argJ.

[Glycolysis, core module involving three-carbon compounds (module M00002, complete in this genome)]
1) Glycerone phosphate <=> D-Glyceraldehyde 3-phosphate. D-Glyceraldehyde 3-phosphate <=> Glycerone phosphate (R01015, EC 5.3.1.1). Catalysed by triosephosphate isomerase (TIM): tpiA (AADW23_14335).
2) D-Glyceraldehyde 3-phosphate <=> 3-Phospho-D-glyceroyl phosphate. D-Glyceraldehyde 3-phosphate + Orthophosphate + NAD+ <=> 3-Phospho-D-glyceroyl phosphate + NADH + H+ (R01061, EC 1.2.1.12). Catalysed by glyceraldehyde 3-phosphate dehydrogenase (phosphorylating): AADW23_01550, gap (AADW23_11355), gap (AADW23_11370).
3) 3-Phospho-D-glyceroyl phosphate <=> 3-Phospho-D-glycerate. ATP + 3-Phospho-D-glycerate <=> ADP + 3-Phospho-D-glyceroyl phosphate (R01512, EC 2.7.2.3). Catalysed by phosphoglycerate kinase: AADW23_11350.
4) 3-Phospho-D-glycerate <=> 2-Phospho-D-glycerate. 2-Phospho-D-glycerate <=> 3-Phospho-D-glycerate (R01518, EC 5.4.2.12). Catalysed by 2,3-bisphosphoglycerate-independent phosphoglycerate mutase: gpmI (AADW23_04555).
5) 2-Phospho-D-glycerate <=> Phosphoenolpyruvate. 2-Phospho-D-glycerate <=> Phosphoenolpyruvate + H2O (R00658, EC 4.2.1.11). Catalysed by enolase 1/2/3: eno (AADW23_11670).
6) Phosphoenolpyruvate => Pyruvate. ATP + Pyruvate <=> ADP + Phosphoenolpyruvate (R00200, EC 2.7.1.40). Catalysed by pyruvate kinase: pyk (AADW23_04925).

[Pentose phosphate pathway, non-oxidative phase, fructose-6P => ribose-5P (module M00007, complete in this genome)]
1) D-Fructose 6-phosphate + D-Glyceraldehyde 3-phosphate <=> D-Erythrose 4-phosphate + D-Xylulose 5-phosphate (R01067, EC 2.2.1.1). Catalysed by transketolase: tkt (AADW23_11380).
2) D-Erythrose 4-phosphate + D-Fructose 6-phosphate <=> Sedoheptulose 7-phosphate + D-Glyceraldehyde 3-phosphate. Sedoheptulose 7-phosphate + D-Glyceraldehyde 3-phosphate <=> D-Erythrose 4-phosphate + D-Fructose 6-phosphate (R08575, EC 2.2.1.2). Catalysed by transaldolase: fsa (AADW23_00130).
3) Sedoheptulose 7-phosphate + D-Glyceraldehyde 3-phosphate <=> D-Ribose 5-phosphate + D-Xylulose 5-phosphate (R01641, EC 2.2.1.1). Catalysed by transketolase: tkt.
4) D-Xylulose 5-phosphate <=> D-Ribulose 5-phosphate. D-Ribulose 5-phosphate <=> D-Xylulose 5-phosphate (R01529, EC 5.1.3.1). Catalysed by ribulose-phosphate 3-epimerase: rpe (AADW23_06575).
5) D-Ribulose 5-phosphate <=> D-Ribose 5-phosphate. D-Ribose 5-phosphate <=> D-Ribulose 5-phosphate (R01056, EC 5.3.1.6). Catalysed by ribose 5-phosphate isomerase A: rpiA (AADW23_09555).

[Serine biosynthesis, glycerate-3P => serine (module M00020, complete in this genome)]
1) 3-Phospho-D-glycerate <=> 3-Phosphonooxypyruvate. 3-Phospho-D-glycerate + NAD+ <=> 3-Phosphonooxypyruvate + NADH + H+ (R01513, EC 1.1.1.95). Catalysed by D-3-phosphoglycerate dehydrogenase / 2-oxoglutarate reductase: serA (AADW23_03865).
2) 3-Phosphonooxypyruvate <=> O-Phospho-L-serine. O-Phospho-L-serine + 2-Oxoglutarate <=> 3-Phosphonooxypyruvate + L-Glutamate (R04173, EC 2.6.1.52). Catalysed by phosphoserine aminotransferase: AADW23_03860.
3) O-Phospho-L-serine => L-Serine. O-Phospho-L-serine + H2O <=> L-Serine + Orthophosphate (R00582, EC 3.1.3.3). Catalysed by phosphoserine phosphatase: serB (AADW23_03840).

[Phenylalanine biosynthesis, chorismate => phenylpyruvate => phenylalanine (module M00024, complete in this genome)]
1) Chorismate <=> Prephenate (R01715, EC 5.4.99.5). Catalysed by chorismate mutase: AADW23_06405.
2) Prephenate => Phenylpyruvate. Prephenate <=> Phenylpyruvate + H2O + CO2 (R01373, EC 4.2.1.51). Catalysed by prephenate dehydratase: AADW23_01760.
3) Phenylpyruvate => L-Phenylalanine. L-Phenylalanine + 2-Oxoglutarate <=> Phenylpyruvate + L-Glutamate (R00694, EC 2.6.1.1, 2.6.1.57, 2.6.1.9). Catalysed by aspartate aminotransferase: AADW23_15425; histidinol-phosphate aminotransferase: hisC (AADW23_00120), AADW23_08245; aromatic-amino-acid transaminase: AADW23_03080.

[Tyrosine biosynthesis, chorismate => arogenate => tyrosine (module M00040, complete in this genome)]
1) Chorismate => Prephenate. Reaction R01715 (AADW23_06405), as in step 1 of module M00024.
2) Prephenate => L-Arogenate. Oxaloacetate + L-Arogenate <=> L-Aspartate + Prephenate (R01731, EC 2.6.1.57). Catalysed by aromatic-amino-acid transaminase: AADW23_03080.
3) L-Arogenate => L-Tyrosine. L-Arogenate + NAD+ <=> L-Tyrosine + CO2 + NADH + H+ (R00732, EC 1.3.1.43). Catalysed by cyclohexadieny/prephenate dehydrogenase: AADW23_00115.

[Citrate cycle, first carbon oxidation, oxaloacetate => 2-oxoglutarate (module M00010, complete in this genome)]
1) Oxaloacetate + Acetyl-CoA => Citrate. Citrate + CoA <=> Acetyl-CoA + H2O + Oxaloacetate (R00351, EC 2.3.3.1). Catalysed by citrate synthase: gltA (AADW23_11895).
2) Citrate => Isocitrate. Citrate <=> cis-Aconitate + H2O (R01325, EC 4.2.1.3). Catalysed by aconitate hydratase A / 2-methylisocitrate dehydratase: acnA (AADW23_15380). Then: Isocitrate <=> cis-Aconitate + H2O (R01900, EC 4.2.1.3). Catalysed by aconitate hydratase A / 2-methylisocitrate dehydratase: acnA. Alternatively: Citrate <=> Isocitrate (R01324, EC 4.2.1.3). Catalysed by aconitate hydratase A / 2-methylisocitrate dehydratase: acnA.
3) Isocitrate => 2-Oxoglutarate. Isocitrate + NADP+ <=> Oxalosuccinate + NADPH + H+ (R01899, EC 1.1.1.42). Catalysed by isocitrate dehydrogenase: AADW23_13640, AADW23_13645. Then: Oxalosuccinate <=> 2-Oxoglutarate + CO2 (R00268, EC 1.1.1.42). Catalysed by isocitrate dehydrogenase: AADW23_13640, AADW23_13645. Alternatively: Isocitrate + NADP+ <=> 2-Oxoglutarate + CO2 + NADPH + H+ (R00267, EC 1.1.1.42). Catalysed by isocitrate dehydrogenase: AADW23_13640, AADW23_13645.

[Proline biosynthesis, glutamate => proline (module M00015, complete in this genome)]
1) L-Glutamate => L-Glutamyl 5-phosphate. ATP + L-Glutamate <=> ADP + L-Glutamyl 5-phosphate (R00239, EC 2.7.2.11). Catalysed by glutamate 5-kinase: proB (AADW23_13410).
2) L-Glutamyl 5-phosphate => L-Glutamate 5-semialdehyde. L-Glutamate 5-semialdehyde + Orthophosphate + NADP+ <=> L-Glutamyl 5-phosphate + NADPH + H+ (R03313, EC 1.2.1.41). Catalysed by glutamate-5-semialdehyde dehydrogenase: AADW23_13405.
3) L-Glutamate 5-semialdehyde => (S)-1-Pyrroline-5-carboxylate. L-Glutamate 5-semialdehyde <=> (S)-1-Pyrroline-5-carboxylate + H2O (R03314). Non-enzymatic.
4) (S)-1-Pyrroline-5-carboxylate => L-Proline. L-Proline + NADP+ <=> (S)-1-Pyrroline-5-carboxylate + NADPH + H+ (R01251, EC 1.5.1.2). Catalysed by pyrroline-5-carboxylate reductase: proC (AADW23_17570).

[Arginine biosynthesis, ornithine => arginine (module M00844, complete in this genome)]
1) Carbamoyl phosphate + L-Ornithine => L-Citrulline. Carbamoyl phosphate + L-Ornithine <=> Orthophosphate + L-Citrulline (R01398, EC 2.1.3.3). Catalysed by ornithine carbamoyltransferase: argF (AADW23_00185).
2) L-Citrulline + L-Aspartate => N-(L-Arginino)succinate. ATP + L-Citrulline + L-Aspartate <=> AMP + Diphosphate + N-(L-Arginino)succinate (R01954, EC 6.3.4.5). Catalysed by argininosuccinate synthase: AADW23_03245.
3) N-(L-Arginino)succinate => L-Arginine + Fumarate. N-(L-Arginino)succinate <=> Fumarate + L-Arginine (R01086, EC 4.3.2.1). Catalysed by argininosuccinate lyase: argH (AADW23_05170), argH (AADW23_12570).

[Cysteine biosynthesis, serine => cysteine (module M00021, complete in this genome)]
1) L-Serine => O-Acetyl-L-serine. L-Serine + Acetyl-CoA <=> O-Acetyl-L-serine + CoA (R00586, EC 2.3.1.30). Catalysed by serine O-acetyltransferase: cysE (AADW23_11140).
2) O-Acetyl-L-serine + Hydrogen sulfide => L-Cysteine. O-Acetyl-L-serine + Hydrogen sulfide <=> L-Cysteine + Acetate (R00897, EC 2.5.1.47). Catalysed by cysteine synthase: AADW23_14855.

[Histidine biosynthesis, PRPP => histidine (module M00026, partly present)]
1) 5-Phospho-alpha-D-ribose 1-diphosphate => 1-(5-Phospho-D-ribosyl)-ATP. 1-(5-Phospho-D-ribosyl)-ATP + Diphosphate <=> ATP + 5-Phospho-alpha-D-ribose 1-diphosphate (R01071, EC 2.4.2.17). Catalysed by ATP phosphoribosyltransferase: hisG (AADW23_07525); ATP phosphoribosyltransferase regulatory subunit: AADW23_07520.
2) 1-(5-Phospho-D-ribosyl)-ATP => Phosphoribosyl-AMP. 1-(5-Phospho-D-ribosyl)-ATP + H2O <=> Phosphoribosyl-AMP + Diphosphate (R04035, EC 3.6.1.31). Catalysed by phosphoribosyl-ATP pyrophosphohydrolase: AADW23_16075.
3) Phosphoribosyl-AMP => 5-(5-Phospho-D-ribosylaminoformimino)-1-(5-phosphoribosyl)-imidazole-4-carboxamide. Phosphoribosyl-AMP + H2O <=> 5-(5-Phospho-D-ribosylaminoformimino)-1-(5-phosphoribosyl)-imidazole-4-carboxamide (R04037, EC 3.5.4.19). Catalysed by phosphoribosyl-AMP cyclohydrolase: hisI (AADW23_14175).
4) 5-(5-Phospho-D-ribosylaminoformimino)-1-(5-phosphoribosyl)-imidazole-4-carboxamide <=> N-(5'-Phospho-D-1'-ribulosylformimino)-5-amino-1-(5''-phospho-D-ribosyl)-4-imidazolecarboxamide (R04640, EC 5.3.1.16). Catalysed by phosphoribosylformimino-5-aminoimidazole carboxamide ribotide isomerase: hisA (AADW23_16060).
5) N-(5'-Phospho-D-1'-ribulosylformimino)-5-amino-1-(5''-phospho-D-ribosyl)-4-imidazolecarboxamide => D-erythro-1-(Imidazol-4-yl)glycerol 3-phosphate. N-(5'-Phospho-D-1'-ribulosylformimino)-5-amino-1-(5''-phospho-D-ribosyl)-4-imidazolecarboxamide + L-Glutamine <=> D-erythro-1-(Imidazol-4-yl)glycerol 3-phosphate + 1-(5'-Phosphoribosyl)-5-amino-4-imidazolecarboxamide + L-Glutamate (R04558, EC 4.3.2.10). Catalysed by imidazole glycerol-phosphate synthase subunit HisF: hisF (AADW23_16070); imidazole glycerol-phosphate synthase subunit HisH: hisH (AADW23_16045).
6) D-erythro-1-(Imidazol-4-yl)glycerol 3-phosphate => 3-(Imidazol-4-yl)-2-oxopropyl phosphate. D-erythro-1-(Imidazol-4-yl)glycerol 3-phosphate <=> 3-(Imidazol-4-yl)-2-oxopropyl phosphate + H2O (R03457, EC 4.2.1.19). Catalysed by imidazoleglycerol-phosphate dehydratase: hisB (AADW23_16040).
7) 3-(Imidazol-4-yl)-2-oxopropyl phosphate => L-Histidinol phosphate. L-Histidinol phosphate + 2-Oxoglutarate <=> 3-(Imidazol-4-yl)-2-oxopropyl phosphate + L-Glutamate (R03243, EC 2.6.1.9). Catalysed by histidinol-phosphate aminotransferase: hisC, AADW23_08245.
8) L-Histidinol phosphate => L-Histidinol. Reaction R03013. No gene is listed for this step.
9) L-Histidinol => L-Histidinal. L-Histidinol + NAD+ <=> L-Histidinal + NADH + H+ (R03012, EC 1.1.1.23). Catalysed by histidinol dehydrogenase: hisD (AADW23_10585).
10) L-Histidinal => L-Histidine. L-Histidinal + H2O + NAD+ <=> L-Histidine + NADH + H+ (R01163, EC 1.1.1.23). Catalysed by histidinol dehydrogenase: hisD.

[Tyrosine biosynthesis, chorismate => HPP => tyrosine (module M00025, partly present)]
1) Chorismate => Prephenate. Reaction R01715 (AADW23_06405), as in step 1 of module M00024.
2) Prephenate => 3-(4-Hydroxyphenyl)pyruvate. Prephenate + NAD+ <=> 3-(4-Hydroxyphenyl)pyruvate + CO2 + NADH + H+ (R01728, EC 1.3.1.12). Catalysed by cyclohexadieny/prephenate dehydrogenase: AADW23_00115.
3) 3-(4-Hydroxyphenyl)pyruvate => L-Tyrosine. L-Tyrosine + 2-Oxoglutarate <=> 3-(4-Hydroxyphenyl)pyruvate + L-Glutamate (R00734, EC 2.6.1.1, 2.6.1.57, 2.6.1.9). Catalysed by aspartate aminotransferase: AADW23_15425; histidinol-phosphate aminotransferase: hisC, AADW23_08245; aromatic-amino-acid transaminase: AADW23_03080.

[Isoleucine biosynthesis, pyruvate => 2-oxobutanoate (module M00535, partly present)]
1) Pyruvate => (R)-2-Methylmalate. Reaction R07399. No gene is listed for this step.
2) (R)-2-Methylmalate => 2-Methylmaleate. (R)-2-Methylmalate <=> 2-Methylmaleate + H2O (R03896, EC 4.2.1.35). Catalysed by 3-isopropylmalate/(R)-2-methylmalate dehydratase large subunit: leuC (AADW23_03510), AADW23_16545; 3-isopropylmalate/(R)-2-methylmalate dehydratase small subunit: leuD (AADW23_03465), AADW23_16550.
3) 2-Methylmaleate => D-erythro-3-Methylmalate. 2-Methylmaleate + H2O <=> D-erythro-3-Methylmalate (R03898, EC 4.2.1.35). Catalysed by 3-isopropylmalate/(R)-2-methylmalate dehydratase large subunit: leuC, AADW23_16545; 3-isopropylmalate/(R)-2-methylmalate dehydratase small subunit: leuD, AADW23_16550.
4) D-erythro-3-Methylmalate => 2-Oxobutanoate. 2-Oxobutanoate + CO2 + NADH + H+ <=> D-erythro-3-Methylmalate + NAD+ (R00994, EC 1.1.1.85). Catalysed by 3-isopropylmalate dehydrogenase: leuB (AADW23_03490).

[Further reactions]
* N-Acetyl-L-citrulline => L-Citrulline. N-Acetyl-L-citrulline + H2O <=> Acetate + L-Citrulline (R09107, EC 3.5.1.16). Catalysed by acetylornithine deacetylase: argE.
* L-Threonine => 2-Oxobutanoate. L-Threonine <=> 2-Oxobutanoate + Ammonia (R00996, EC 4.3.1.19). Catalysed by threonine dehydratase: ilvA (AADW23_03255), AADW23_11190, AADW23_15810.
* L-Methionine => S-Adenosyl-L-methionine. Orthophosphate + Diphosphate + S-Adenosyl-L-methionine <=> ATP + L-Methionine + H2O (R00177, EC 2.5.1.6). Catalysed by S-adenosylmethionine synthetase: metK (AADW23_06275).
* L-Arginine => L-Ornithine + Urea. L-Arginine + H2O <=> L-Ornithine + Urea (R00551, EC 3.5.3.1). Catalysed by arginase: rocF (AADW23_06630), rocF (AADW23_08955).
* O-Phospho-L-homoserine => L-Threonine. O-Phospho-L-homoserine + H2O <=> L-Threonine + Orthophosphate (R01466, EC 4.2.3.1). Catalysed by threonine synthase: thrC (AADW23_09685), AADW23_10445.
* D-Fructose 1,6-bisphosphate <=> D-Glyceraldehyde 3-phosphate. D-Fructose 1,6-bisphosphate <=> Glycerone phosphate + D-Glyceraldehyde 3-phosphate (R01068, EC 4.1.2.13). Catalysed by fructose-bisphosphate aldolase, class I: AADW23_11345; fructose-bisphosphate aldolase, class II: AADW23_16950.
* L-Arogenate => L-Phenylalanine. L-Arogenate <=> L-Phenylalanine + H2O + CO2 (R00691, EC 4.2.1.51). Catalysed by prephenate dehydratase: AADW23_01760.
* D-Ribose 5-phosphate => 5-Phospho-alpha-D-ribose 1-diphosphate. ATP + D-Ribose 5-phosphate <=> AMP + 5-Phospho-alpha-D-ribose 1-diphosphate (R01049, EC 2.7.6.1). Catalysed by ribose-phosphate pyrophosphokinase: AADW23_00025.
* N6-(L-1,3-Dicarboxypropyl)-L-lysine => L-Lysine. N6-(L-1,3-Dicarboxypropyl)-L-lysine + NAD+ + H2O <=> L-Lysine + 2-Oxoglutarate + NADH + H+ (R00715, EC 1.5.1.7). Catalysed by saccharopine dehydrogenase (NAD+, L-lysine forming): AADW23_02475.
* Pyruvate => Oxaloacetate. ATP + Pyruvate + HCO3- <=> ADP + Orthophosphate + Oxaloacetate (R00344, EC 6.4.1.1). Catalysed by pyruvate carboxylase: AADW23_16020.
* 3-Methyl-2-oxobutanoic acid => alpha-Isopropylmalate. alpha-Isopropylmalate + CoA <=> Acetyl-CoA + 3-Methyl-2-oxobutanoic acid + H2O (R01213, EC 2.3.3.13). Catalysed by 2-isopropylmalate synthase: AADW23_07725, cimA (AADW23_15020).
* alpha-Isopropylmalate => (2R,3S)-3-Isopropylmalate. (2R,3S)-3-Isopropylmalate <=> alpha-Isopropylmalate (R10170, EC 4.2.1.33). Catalysed by 3-isopropylmalate/(R)-2-methylmalate dehydratase large subunit: leuC, AADW23_16545; 3-isopropylmalate/(R)-2-methylmalate dehydratase small subunit: leuD, AADW23_16550.
* (2R,3S)-3-Isopropylmalate => 4-Methyl-2-oxopentanoate. (2R,3S)-3-Isopropylmalate + NAD+ <=> 4-Methyl-2-oxopentanoate + CO2 + NADH + H+ (R10052, EC 1.1.1.85). Catalysed by 3-isopropylmalate dehydrogenase: leuB.
* L-Aspartate <=> Oxaloacetate. L-Aspartate + 2-Oxoglutarate <=> Oxaloacetate + L-Glutamate (R00355, EC 2.6.1.1). Catalysed by aspartate aminotransferase: AADW23_15425.
* L-Glutamate => L-Glutamine. ATP + L-Glutamate + Ammonia <=> ADP + Orthophosphate + L-Glutamine (R00253, EC 6.3.1.2). Catalysed by glutamine synthetase: glnA (AADW23_16605), AADW23_16830, AADW23_18570, AADW23_18580.
* L-Glutamine => L-Glutamate. 2 L-Glutamate + NADP+ <=> L-Glutamine + 2-Oxoglutarate + NADPH + H+ (R00114, EC 1.4.1.13). Catalysed by glutamate synthase (NADPH) large chain: gltB (AADW23_03835); glutamate synthase (NADPH) small chain: AADW23_03820.
* L-Threonine <=> Glycine. L-Threonine <=> Glycine + Acetaldehyde (R00751, EC 4.1.2.48). Catalysed by threonine aldolase: ltaE (AADW23_16320).
* Glycine <=> L-Serine. 5,10-Methylenetetrahydrofolate + Glycine + H2O <=> Tetrahydrofolate + L-Serine (R00945, EC 2.1.2.1). Catalysed by glycine hydroxymethyltransferase: glyA (AADW23_09910), glyA (AADW23_12435).
* L-Serine => Pyruvate. L-Serine <=> Pyruvate + Ammonia (R00220, EC 4.3.1.17, 4.3.1.19). Catalysed by L-serine dehydratase: AADW23_04225; threonine dehydratase: ilvA, AADW23_11190, AADW23_15810.
* L-Ornithine => L-Proline. L-Ornithine <=> L-Proline + Ammonia (R00671, EC 4.3.1.12). Catalysed by ornithine cyclodeaminase: AADW23_08950.
* (S)-1-Pyrroline-5-carboxylate => L-Proline. L-Proline + NAD+ <=> (S)-1-Pyrroline-5-carboxylate + NADH + H+ (R01248, EC 1.5.1.2). Catalysed by pyrroline-5-carboxylate reductase: proC.
* O-Phospho-L-serine => L-Cysteine. O-Phospho-L-serine + Hydrogen sulfide <=> L-Cysteine + Orthophosphate (R07274, EC 2.5.1.47). Catalysed by cysteine synthase: AADW23_14855.
* L-Histidinol => L-Histidine. L-Histidinol + 2 NAD+ + H2O <=> L-Histidine + 2 NADH + 2 H+ (R01158, EC 1.1.1.23). Catalysed by histidinol dehydrogenase: hisD.
* L-Leucine <=> 4-Methyl-2-oxopentanoate. L-Leucine + 2-Oxoglutarate <=> 4-Methyl-2-oxopentanoate + L-Glutamate (R01090, EC 2.6.1.42). Catalysed by branched-chain amino acid aminotransferase: AADW23_01050, AADW23_03380, AADW23_16325.

[Modules complete in this genome]
* Valine/isoleucine biosynthesis, pyruvate => valine / 2-oxobutanoate => isoleucine (M00019)
* Serine biosynthesis, glycerate-3P => serine (M00020)
* Cysteine biosynthesis, serine => cysteine (M00021)
* Shikimate pathway, phosphoenolpyruvate + erythrose-4P => chorismate (M00022)
* Tryptophan biosynthesis, chorismate => tryptophan (M00023)
* Phenylalanine biosynthesis, chorismate => phenylpyruvate => phenylalanine (M00024)
* Ornithine biosynthesis, glutamate => ornithine (M00028)
* Tyrosine biosynthesis, chorismate => arogenate => tyrosine (M00040)
* Citrate cycle, first carbon oxidation, oxaloacetate => 2-oxoglutarate (M00010)
* Glycolysis, core module involving three-carbon compounds (M00002)
* PRPP biosynthesis, ribose-5P => PRPP (M00005)
* Pentose phosphate pathway, non-oxidative phase, fructose-6P => ribose-5P (M00007)
* Proline biosynthesis, glutamate => proline (M00015)
* Lysine biosynthesis, succinyl-DAP pathway, aspartate => lysine (M00016)
* Methionine biosynthesis, aspartate => homoserine => methionine (M00017)
* Isoleucine biosynthesis, threonine => 2-oxobutanoate => isoleucine (M00570)
* Leucine biosynthesis, 2-oxoisovalerate => 2-oxoisocaproate (M00432)
* Arginine biosynthesis, ornithine => arginine (M00844)
